Degradation of aromatic compounds - Avibacterium volantium
KEGG pathway avt01220
Organism: Avibacterium volantium (Prokaryotes > Bacteria > other Gammaproteobacteria > Avibacterium)
Projected from a reference pathway through KEGG orthologs, so not all of it need apply to this organism.
Class: Pathway map

Microorganisms are known to be capable of degrading diverse chemical substances including man-made chemicals in the environment that are mostly aromatic compounds. This diagram illustrates combination patterns of reaction modules for biodegradation of aromatic compounds, consisting of three main types of ring dihydroxylation modules, followed by meta- or ortho-cleavage modules, together with an optional preprocessing module for converting methyl group to carboxyl group on the aromatic ring.

## Reactions
Acetaldehyde => Acetyl-CoA. Acetaldehyde + CoA + NAD+ <=> Acetyl-CoA + NADH + H+ (R00228, EC 1.2.1.10). Catalysed by acetaldehyde dehydrogenase / alcohol dehydrogenase: adhE (NCTC3438_00778).
Phenol => 4-Hydroxybenzoate. 4-Hydroxybenzoate <=> Phenol + CO2 (R01238, EC 4.1.1.61). Catalysed by flavin prenyltransferase: pad1 (NCTC3438_01491).
1-Hydroxymethylnaphthalene => 1-Naphthaldehyde. 1-Hydroxymethylnaphthalene + NAD+ <=> 1-Naphthaldehyde + NADH + H+ (R06917, EC 1.1.1.1). Catalysed by acetaldehyde dehydrogenase / alcohol dehydrogenase: adhE.
(2-Naphthyl)methanol => 2-Naphthaldehyde. (2-Naphthyl)methanol + NAD+ <=> 2-Naphthaldehyde + NADH + H+ (R06927, EC 1.1.1.1). Catalysed by acetaldehyde dehydrogenase / alcohol dehydrogenase: adhE.
